TCA cycle I (prokaryotic) in an organism or community that the file does not name
Subsystem of GCA_900447045.1 (dienerlab/2026_strain_course), a genome-scale metabolic model of an organism or community that the file does not name. It holds 19 reactions and 5 genes.

reaction | equation | compartment | EC | gene rule | PMID
rxn00256_c0: acetyl-CoA:oxaloacetate C-acetyltransferase (thioester-hydrolysing) | H2O + Acetyl-CoA + Oxaloacetate → H+ + CoA + Citrate | cytosol | 2.3.3.3, 2.3.3.16, 2.3.3.1 | UAWH01000017_1_60 | -
rxn00973_c0: citrate hydroxymutase | Citrate ⇌ Isocitrate | cytosol | 4.2.1.3 | UAWH01000017_1_59 | -
rxn00198_c0: Isocitrate:NADP+ oxidoreductase (decarboxylating) | NADP + Isocitrate → CO2 + NADPH + 2-Oxoglutarate | cytosol | 1.1.1.42 | UAWH01000005_1_686 | -
rxn08094_c0: 2-Oxoglutarate dehydrogenase complex | NAD + 2-Oxoglutarate + CoA → CO2 + NADH + Succinyl-CoA | cytosol | 1.8.1.4 | UAWH01000014_1_933 | -
rxn00285_c0: Succinate:CoA ligase (ADP-forming) | ATP + CoA + Succinate ⇌ Phosphate + ADP + Succinyl-CoA | cytosol | 6.2.1.5 | - | -
rxn01387_c0: Isocitrate:NADP+ oxidoreductase (decarboxylating) | NADP + Isocitrate ⇌ H+ + NADPH + Oxalosuccinate | cytosol | 1.1.1.42 | UAWH01000005_1_686 | -
rxn00199_c0: oxalosuccinate carboxy-lyase (2-oxoglutarate-forming) | H+ + Oxalosuccinate → CO2 + 2-Oxoglutarate | cytosol | 1.1.1.42 | UAWH01000005_1_686 | -
rxn15278_c0: Isocitrate:NADP+ oxidoreductase | NADP + D-threo-Isocitric acid ⇌ H+ + NADPH + Oxalosuccinate | cytosol | 1.1.1.42 | UAWH01000005_1_686 | -
rxn15279_c0: Isocitrate:NADP+ oxidoreductase | NADP + D-erythro-Isocitric acid ⇌ H+ + NADPH + Oxalosuccinate | cytosol | 1.1.1.42 | UAWH01000005_1_686 | -
rxn01388_c0: isocitrate hydro-lyase (cis-aconitate-forming) | Isocitrate ⇌ H2O + cis-Aconitate | cytosol | 4.2.1.3 | UAWH01000017_1_59 | -
rxn00974_c0: citrate hydro-lyase (cis-aconitate-forming) | Citrate ⇌ H2O + cis-Aconitate | cytosol | 4.2.1.3 | UAWH01000017_1_59 | -
rxn15280_c0: isocitrate hydro-lyase (cis-aconitate-forming) | D-threo-Isocitric acid ⇌ H2O + cis-Aconitate | cytosol | 4.2.1.3 | UAWH01000017_1_59 | -
rxn15281_c0: isocitrate hydro-lyase (cis-aconitate-forming) | D-erythro-Isocitric acid ⇌ H2O + cis-Aconitate | cytosol | 4.2.1.3 | UAWH01000017_1_59 | -
rxn15171_c0: citrate hydroxymutase | Citrate ⇌ D-threo-Isocitric acid | cytosol | 4.2.1.3 | UAWH01000017_1_59 | -
rxn15022_c0: Isocitrate:NADP+ oxidoreductase (decarboxylating) | NADP + D-threo-Isocitric acid → CO2 + NADPH + 2-Oxoglutarate | cytosol | 1.1.1.42 | UAWH01000005_1_686 | -
rxn15172_c0: citrate hydroxymutase | Citrate ⇌ D-erythro-Isocitric acid | cytosol | 4.2.1.3 | UAWH01000017_1_59 | -
rxn15023_c0: Isocitrate:NADP+ oxidoreductase (decarboxylating) | NADP + D-erythro-Isocitric acid → CO2 + NADPH + 2-Oxoglutarate | cytosol | 1.1.1.42 | UAWH01000005_1_686 | -
rxn00799_c0: (S)-malate hydro-lyase (fumarate-forming) | L-Malate ⇌ H2O + Fumarate | cytosol | 4.2.1.2 | UAWH01000015_1_204 | -
rxn01731_c0: Itaconate:CoA ligase (ADP-forming) | H+ + ATP + CoA + Itaconate ⇌ Phosphate + ADP + Itaconyl-CoA | cytosol | 6.2.1.5 | - | -

Genes: UAWH01000005_1_686, UAWH01000017_1_60, UAWH01000015_1_204, UAWH01000017_1_59, UAWH01000014_1_933